Cardiolipin Biosynthesis CL(16:1(9Z)/18:1(9Z)/18:1(9Z)/20:3(8Z,11Z,14Z)) (SMP0084094, PW085112)

Organism: Caenorhabditis elegans
Category: Metabolic

Description
Cardiolipin (CL) is an important component of the inner mitochondrial membrane where it constitutes about 20% of the total lipid composition. It is essential for the optimal function of numerous enzymes that are involved in mitochondrial energy metabolism (Wikipedia). Cardiolipin biosynthesis occurs mainly in the mitochondria, but there also exists an alternative synthesis route for CDP-diacylglycerol that takes place in the endoplasmic reticulum. This second route may supplement this pathway. All membrane-localized enzymes are coloured dark green in the image. First, dihydroxyacetone phosphate (or glycerone phosphate) from glycolysis is used by the cytosolic enzyme glycerol-3-phosphate dehydrogenase [NAD(+)] to synthesize sn-glycerol 3-phosphate. Second, the mitochondrial outer membrane enzyme glycerol-3-phosphate acyltransferase esterifies an acyl-group to the sn-1 position of sn-glycerol 3-phosphate to form 1-acyl-sn-glycerol 3-phosphate (lysophosphatidic acid or LPA). Third, the enzyme 1-acyl-sn-glycerol-3-phosphate acyltransferase converts LPA into phosphatidic acid (PA or 1,2-diacyl-sn-glycerol 3-phosphate) by esterifying an acyl-group to the sn-2 position of the glycerol backbone. PA is then transferred to the inner mitochondrial membrane to continue cardiolipin synthesis. Fourth, magnesium-dependent phosphatidate cytidylyltransferase catalyzes the conversion of PA into CDP-diacylglycerol. Fifth, CDP-diacylglycerol--glycerol-3-phosphate 3-phosphatidyltransferase synthesizes phosphatidylglycerophosphate (PGP). Sixth, phosphatidylglycerophosphatase and protein-tyrosine phosphatase dephosphorylates PGP to form phosphatidylglycerol (PG). Last, cardiolipin synthase catalyzes the synthesis of cardiolipin by transferring a phosphatidyl group from a second CDP-diacylglycerol to PG.

Reactions and transport
1. NADH + Dihydroxyacetone phosphate + Hydrogen Ion => NAD + Glycerol 3-phosphate; catalysed by Glycerol-3-phosphate dehydrogenase [NAD(+)], cytoplasmic (gpdh-2)
2. Palmitoleyl-CoA + Glycerol 3-phosphate => Coenzyme A + LPA(16:1(9Z)/0:0); catalysed by Probable glycerol-3-phosphate acyltransferase, mitochondrial (acl-6)
3. LPA(16:1(9Z)/0:0) + Oleoyl-CoA => Coenzyme A + PA(16:1(9Z)/18:1(9Z)); catalysed by Putative 1-acyl-sn-glycerol-3-phosphate acyltransferase acl-1 (acl-1)
4. Transport: PA(16:1(9Z)/18:1(9Z)) [Mitochondrial Outer Membrane] => PA(16:1(9Z)/18:1(9Z)) [Mitochondrial Inner Membrane]
5. PA(16:1(9Z)/18:1(9Z)) + Cytidine triphosphate => Pyrophosphate + CDP-DG(16:1(9Z)/18:1(9Z)); catalysed by Phosphatidate cytidylyltransferase (cdgs-1); EC 2.7.7.41
6. Glycerol 3-phosphate + CDP-DG(16:1(9Z)/18:1(9Z)) => Cytidine monophosphate + PGP(16:1(9Z)/18:1(9Z)); catalysed by CDP-diacylglycerol--glycerol-3-phosphate 3-phosphatidyltransferase (pgs-1); EC 2.7.8.5
7. Water + PGP(16:1(9Z)/18:1(9Z)) => PG(16:1(9Z)/18:1(9Z)) + Phosphate; catalysed by Uncharacterized protein (F13D11.3)
8. PG(16:1(9Z)/18:1(9Z)) + CDP-DG(18:1(9Z)/20:3(8Z,11Z,14Z)) => Cytidine monophosphate + CL(16:1(9Z)/18:1(9Z)/18:1(9Z)/20:3(8Z,11Z,14Z)); catalysed by Probable cardiolipin synthase (CMP-forming) (crls-1)

Linked pathways
Glycolysis via Dihydroxyacetone phosphate

Proteins
Probable glycerol-3-phosphate dehydrogenase 2 (gpdh-2, P34517); Probable cardiolipin synthase (CMP-forming) (crls-1, O01916); Uncharacterized protein (F13D11.3, Q19388); CDP-diacylglycerol--glycerol-3-phosphate 3-phosphatidyltransferase (pgs-1, Q9BL79); Phosphatidate cytidylyltransferase (cdgs-1, P53439); Putative 1-acyl-sn-glycerol-3-phosphate acyltransferase acl-1 (acl-1, Q93841); Probable glycerol-3-phosphate acyltransferase, mitochondrial (acl-6, Q22949)

Metabolites
CDP-DG(16:1(9Z)/18:1(9Z)); CDP-DG(18:1(9Z)/20:3(8Z,11Z,14Z)); CL(16:1(9Z)/18:1(9Z)/18:1(9Z)/20:3(8Z,11Z,14Z)); Coenzyme A; Cytidine monophosphate; Cytidine triphosphate; Dihydroxyacetone phosphate; Glycerol 3-phosphate; Hydrogen Ion; LPA(16:1(9Z)/0:0); NAD; NADH; Oleoyl-CoA; PA(16:1(9Z)/18:1(9Z)); PG(16:1(9Z)/18:1(9Z)); PGP(16:1(9Z)/18:1(9Z)); Palmitoleyl-CoA; Phosphate; Pyrophosphate; Water